# Cardiolipin Biosynthesis CL(i-12:0/i-18:0/a-21:0/23:0) (PW551029)

Organism: Mus musculus
Category: Metabolic
Propagated by homology from PW480776

## Summary
Cardiolipin (CL) is an important component of the inner mitochondrial membrane where it constitutes about 20% of the total lipid composition. It is essential for the optimal function of numerous enzymes that are involved in mitochondrial energy metabolism (Wikipedia). Cardiolipin biosynthesis occurs mainly in the mitochondria, but there also exists an alternative synthesis route for CDP-diacylglycerol that takes place in the endoplasmic reticulum. This second route may supplement this pathway. All membrane-localized enzymes are coloured dark green in the image. First, dihydroxyacetone phosphate (or glycerone phosphate) from glycolysis is used by the cytosolic enzyme glycerol-3-phosphate dehydrogenase [NAD(+)] to synthesize sn-glycerol 3-phosphate. Second, the mitochondrial outer membrane enzyme glycerol-3-phosphate acyltransferase esterifies an acyl-group to the sn-1 position of sn-glycerol 3-phosphate to form 1-acyl-sn-glycerol 3-phosphate (lysophosphatidic acid or LPA). Third, the enzyme 1-acyl-sn-glycerol-3-phosphate acyltransferase converts LPA into phosphatidic acid (PA or 1,2-diacyl-sn-glycerol 3-phosphate) by esterifying an acyl-group to the sn-2 position of the glycerol backbone. PA is then transferred to the inner mitochondrial membrane to continue cardiolipin synthesis. Fourth, magnesium-dependent phosphatidate cytidylyltransferase catalyzes the conversion of PA into CDP-diacylglycerol. Fifth, CDP-diacylglycerol--glycerol-3-phosphate 3-phosphatidyltransferase synthesizes phosphatidylglycerophosphate (PGP). Sixth, phosphatidylglycerophosphatase and protein-tyrosine phosphatase dephosphorylates PGP to form phosphatidylglycerol (PG). Last, cardiolipin synthase catalyzes the synthesis of cardiolipin by transferring a phosphatidyl group from a second CDP-diacylglycerol to PG. It requires a divalent metal cation cofactor.

## Reactions among these elements
1. Dihydroxyacetone phosphate + NADH => Glycerol 3-phosphate + NAD; catalysed by Glycerol-3-phosphate dehydrogenase [NAD(+)], cytoplasmic (Gpd1)
2. Isododecanoyl-CoA + Glycerol 3-phosphate => Coenzyme A + LysoPA(i-12:0/0:0); catalysed by Glycerol-3-phosphate acyltransferase
3. LysoPA(i-12:0/0:0) + Isooctadecanoyl-CoA => PA(i-12:0/i-18:0) + Coenzyme A; catalysed by 1-Acyl-sn-glycerol-3-phosphate acyltransferase epsilon
4. Cytidine triphosphate + PA(i-12:0/i-18:0) => Pyrophosphate + CDP-DG(i-12:0/i-18:0); catalysed by Phosphatidate cytidylyltransferase 2
5. CDP-DG(i-12:0/i-18:0) + Glycerol 3-phosphate => PGP(i-12:0/i-18:0) + Cytidine monophosphate; catalysed by CDP-diacylglycerol--glycerol-3-phosphate 3-phosphatidyltransferase, mitochondrial

## Proteins
Glycerol-3-phosphate dehydrogenase [NAD(+)], cytoplasmic (Gpd1, P13707); Glycerol-3-phosphate dehydrogenase [NAD(+)], cytoplasmic (Gpd1, Q5DTS5); 1-Acyl-sn-glycerol-3-phosphate acyltransferase epsilon (Agpat5, Q9D1E8); 1-acyl-sn-glycerol-3-phosphate acyltransferase epsilon (Agpat5, Q8CGN6); Phosphatidate cytidylyltransferase 2 (Cds2, Q99L43); Phosphatidate cytidylyltransferase 2 (Cds2, Q6NSU1); CDP-diacylglycerol--glycerol-3-phosphate 3-phosphatidyltransferase, mitochondrial (Pgs1, Q8BHF7); CDP-diacylglycerol--glycerol-3-phosphate 3-phosphatidyltransferase, mitochondrial (Pgs1, Q8R4R7); Phosphatidylglycerophosphatase and protein-tyrosine phosphatase 1 (Ptpmt1, Q66GT5); Phosphatidylglycerophosphatase and protein-tyrosine phosphatase 1 (Ptpmt1, Q9D622); Glycerol-3-phosphate acyltransferase; Cardiolipin synthase

## Genes in the diagram
Gpam, Crls1

## Metabolites
CDP-DG(i-12:0/i-18:0); Coenzyme A; Cytidine monophosphate; Cytidine triphosphate; Dihydroxyacetone phosphate; Glycerol 3-phosphate; Hydrogen Ion; Isododecanoyl-CoA; Isooctadecanoyl-CoA; LysoPA(i-12:0/0:0); NAD; NADH; PA(i-12:0/i-18:0); PG(16:0/16:0); PGP(i-12:0/i-18:0); Phosphate; Pyrophosphate; Water